One subsystem of SRR9222021.asm1 (Gibbons-Lab/2021_microbiome_course_data), a genome-scale metabolic model of an organism or community that the file does not name: 81 reactions and 6 genes.
The model file names no subsystems; reactions are grouped by the subsystem or pathway that their identifiers have in BiGG, VMH, KEGG or MetaCyc, so a group may be only a fragment of its pathway.

1. 3AMP transport via diffusion (extracellular to periplasm)
   3 AMP [extracellular space] ⇌ 3 AMP [periplasm]

2. 3CMP transport via diffusion (extracellular to periplasm)
   3 CMP [extracellular space] ⇌ 3 CMP [periplasm]

3. 3GMP transport via diffusion (extracellular to periplasm)
   Guanosine 3 phosphate [extracellular space] ⇌ Guanosine 3 phosphate [periplasm]

4. 3UMP transport via diffusion (extracellular to periplasm)
   3 UMP [extracellular space] ⇌ 3 UMP [periplasm]

5. LalaDgluMdapDala (pentapeptide) transport via diffusion (extracellular to periplasm)
   L-alanine-D-glutamate-meso-2,6-diaminoheptanedioate-D-alanine [extracellular space] ⇌ L-alanine-D-glutamate-meso-2,6-diaminoheptanedioate-D-alanine [periplasm]

6. N-acetyl-D-glucosamine 1-phosphate transport via diffusion (extracellular to periplasm)
   N-Acetyl-D-glucosamine 1-phosphate [extracellular space] ⇌ N-Acetyl-D-glucosamine 1-phosphate [periplasm]

7. Adenine transport via diffusion (extracellular to periplasm)
   Adenine [extracellular space] ⇌ Adenine [periplasm]

8. AEP transport via diffusion extracellular to periplasm
   2-Aminoethylphosphonate [extracellular space] ⇌ 2-Aminoethylphosphonate [periplasm]

9. D-alanyl-D-alanine (DalaDala) transport via diffusion (extracellular to periplasm)
   D-Alanyl-D-alanine [extracellular space] ⇌ D-Alanyl-D-alanine [periplasm]

10. L-alanine transport via diffusion (extracellular to periplasm)
   L-Alanine [extracellular space] ⇌ L-Alanine [periplasm]

11. GlcNAc-anhMurNAc transport via diffusion (extracellular to periplasm)
   N-Acetyl-D-glucosamine(anhydrous)N-Acetylmuramic acid [extracellular space] ⇌ N-Acetyl-D-glucosamine(anhydrous)N-Acetylmuramic acid [periplasm]

12. L-arabinose transport via diffusion (extracellular to periplasm)
   L-Arabinose [extracellular space] ⇌ L-Arabinose [periplasm]

13. L-arginine transport via diffusion (extracellular to periplasm)
   L-Arginine [extracellular space] ⇌ L-Arginine [periplasm]

14. L-asparagine transport via diffusion (extracellular to periplasm)
   L-Asparagine [extracellular space] ⇌ L-Asparagine [periplasm]

15. Cadmium (Cd+2) transport via diffusion (extracellular to periplasm)
   Cadmium [extracellular space] ⇌ Cadmium [periplasm]

16. Choline transport via diffusion (extracellular to periplasm)
   Choline [extracellular space] ⇌ Choline [periplasm]

17. Cellobiose transport transport via diffusion extracellular to periplasm
   Cellobiose [extracellular space] ⇌ Cellobiose [periplasm]

18. Chloride (Cl-1) transport via diffusion (extracellular to periplasm)
   Chloride [extracellular space] ⇌ Chloride [periplasm]

19. Chloramphenicol transport via diffusion (extracellular to periplasm)
   Chloramphenicol [extracellular space] ⇌ Chloramphenicol [periplasm]

20. CO2 transport via diffusion (extracellular to periplasm)
   CO2 [extracellular space] ⇌ CO2 [periplasm]
   Genes: none (spontaneous)

21. L-carnitine transport via diffusion (extracellular to periplasm)
   L-Carnitine [extracellular space] ⇌ L-Carnitine [periplasm]

22. Cytidine transport via diffusion (extracellular to periplasm)
   Cytidine [extracellular space] ⇌ Cytidine [periplasm]

23. Decanoate transport via diffusion (extracellular to periplasm)
   Decanoate (n-C10:0) [extracellular space] ⇌ Decanoate (n-C10:0) [periplasm]

24. Doxorubicin transport via diffusion (extracellular to periplasm)
   Doxorubicin [extracellular space] ⇌ Doxorubicin [periplasm]

25. Deoxyribose transport via diffusion extracellular to periplasm
   Deoxyribose [extracellular space] ⇌ Deoxyribose [periplasm]

26. Iron (II) transport via diffusion (extracellular to periplasm)
   Fe2+ [extracellular space] ⇌ Fe2+ [periplasm]
   Genes: k141_79_12

27. D-fructose transport via diffusion (extracellular to periplasm)
   D-Fructose [extracellular space] ⇌ D-Fructose [periplasm]

28. L-fucose transport via diffusion (extracellular to periplasm)
   L-Fucose [extracellular space] ⇌ L-Fucose [periplasm]

29. Fusidic acid transport via diffusion (extracellular to periplasm)
   Fusidic acid [extracellular space] ⇌ Fusidic acid [periplasm]

30. D-glucose 1-phosphate transport via diffusion
   D-Glucose 1-phosphate [extracellular space] ⇌ D-Glucose 1-phosphate [periplasm]

31. Beta D-galactose transport via diffusion (extracellular to periplasm)
   Beta D-Galactose [extracellular space] ⇌ Beta D-Galactose [periplasm]

32. D-galactose transport via diffusion (extracellular to periplasm)
   D-Galactose [extracellular space] ⇌ D-Galactose [periplasm]

33. D-glucuronat transport via diffusion (extracellular to periplasm)
   D-Glucuronate [extracellular space] ⇌ D-Glucuronate [periplasm]

34. L-glutamine transport via diffusion (extracellular to periplasm)
   L-Glutamine [extracellular space] ⇌ L-Glutamine [periplasm]

35. Glycine betaine transport via diffusion (extracellular to periplasm)
   Glycine betaine [extracellular space] ⇌ Glycine betaine [periplasm]

36. Glycerol-2-phosphate transport via diffusion (extracellular to periplasm)
   Glycerol 2-phosphate [extracellular space] ⇌ Glycerol 2-phosphate [periplasm]

37. Guanosine transport via diffusion (extracellular to periplasm)
   Guanosine [extracellular space] ⇌ Guanosine [periplasm]

38. Hydrogen peroxide transport via diffusion (external)
   Hydrogen peroxide [extracellular space] ⇌ Hydrogen peroxide [periplasm]
   Genes: none (spontaneous)

39. H2O transport via diffusion (extracellular to periplasm)
   H2O [extracellular space] ⇌ H2O [periplasm]
   Genes: k141_128_65 (can also be spontaneous)

40. Hydrogen transport via diffusion (extracellular to periplasm)
   Hydrogen [extracellular space] ⇌ Hydrogen [periplasm]
   Genes: k141_65_63 and k141_65_65

41. L-histidine transport via diffusion (extracellular to periplasm)
   L-Histidine [extracellular space] ⇌ L-Histidine [periplasm]

42. Hexanoate transport via diffusion (extracellular to periplasm)
   Hexanoate (n-C6:0) [extracellular space] ⇌ Hexanoate (n-C6:0) [periplasm]

43. L-isoleucine transport via diffusion (extracellular to periplasm)
   L-Isoleucine [extracellular space] ⇌ L-Isoleucine [periplasm]

44. Indole transport via diffusion (extracellular to periplasm)
   Indole [extracellular space] ⇌ Indole [periplasm]

45. Inositol transport via diffusion (extracellular to periplasm)
   Myo-Inositol [extracellular space] ⇌ Myo-Inositol [periplasm]

46. L-alanyl-L-glutamate transport via diffusion (extracellular to periplasm)
   L-alanine-L-glutamate [extracellular space] ⇌ L-alanine-L-glutamate [periplasm]

47. L-leucine transport via diffusion (extracellular to periplasm)
   L-Leucine [extracellular space] ⇌ L-Leucine [periplasm]

48. L-Lyxose transport via diffusion (extracellular to periplasm)
   L-Lyxose [extracellular space] ⇌ L-Lyxose [periplasm]

49. D-mannose transport via diffusion (extracellular to periplasm)
   D-Mannose [extracellular space] ⇌ D-Mannose [periplasm]

50. Methanol transport via diffusion (extracellular to periplasm)
   Methanol [extracellular space] ⇌ Methanol [periplasm]
   Genes: none (spontaneous)

51. L-methionine transport via diffusion (extracellular to periplasm)
   L-Methionine [extracellular space] ⇌ L-Methionine [periplasm]

52. Magnesium (Mg+2) transport via diffusion (extracellular to periplasm)
   Magnesium [extracellular space] ⇌ Magnesium [periplasm]
   Genes: k141_68_59

53. Nitrious oxide transport via diffusion (extracellular to periplasm)
   Nitrous oxide [extracellular space] ⇌ Nitrous oxide [periplasm]

54. Ammonia transport via diffusion (extracellular to periplasm)
   Ammonium [extracellular space] ⇌ Ammonium [periplasm]
   Genes: none (spontaneous)

55. Nitrate transport via diffusion (extracellular to periplasm)
   Nitrate [extracellular space] ⇌ Nitrate [periplasm]

56. Oxygen transport via diffusion (extracellular to periplasm)
   O2 [extracellular space] ⇌ O2 [periplasm]
   Genes: none (spontaneous)

57. Octanoate transport via diffusion (extracellular to periplasm)
   Octanoate (n-C8:0) [extracellular space] ⇌ Octanoate (n-C8:0) [periplasm]

58. Ornithine transport via diffusion (extracellular to periplasm)
   Ornithine [extracellular space] ⇌ Ornithine [periplasm]

59. Phenethylacetaldehyde transport via diffusion (extracellular to periplasm)
   Phenylacetaldehyde [extracellular space] ⇌ Phenylacetaldehyde [periplasm]

60. Phenethylamine transport via diffusion (extracellular to periplasm)
   Phenethylamine [extracellular space] ⇌ Phenethylamine [periplasm]

61. L-Prolinylglycine transport via diffusion (extracellular to periplasm)
   L-Prolinylglycine [extracellular space] ⇌ L-Prolinylglycine [periplasm]

62. L-proline transport via diffusion (extracellular to periplasm)
   L-Proline [extracellular space] ⇌ L-Proline [periplasm]

63. Phospho-L-serine transport via diffusion (extracellular to periplasm)
   O-Phospho-L-serine [extracellular space] ⇌ O-Phospho-L-serine [periplasm]

64. Putrescine transport via diffusion (extracellular to periplasm)
   Putrescine [extracellular space] ⇌ Putrescine [periplasm]

65. Ribose 5-phosphate transport via diffusion (extracellular to periplasm)
   Alpha-D-Ribose 5-phosphate [extracellular space] ⇌ Alpha-D-Ribose 5-phosphate [periplasm]

66. L-rhamnose transport via diffusion (extracellular to periplasm)
   L-Rhamnose [extracellular space] ⇌ L-Rhamnose [periplasm]

67. Salmochelin SX via diffusion extracellular to periplasm
   Salmochelin-SX [extracellular space] ⇌ Salmochelin-SX [periplasm]

68. Selenate transport via diffusion (extracellular to periplasm)
   Selenate [extracellular space] ⇌ Selenate [periplasm]

69. Selenite transport via diffusion (extracellular to periplasm)
   Selenite [extracellular space] ⇌ Selenite [periplasm]

70. Sulfite transport via diffusion (extracellular to periplasm)
   Sulfite [extracellular space] ⇌ Sulfite [periplasm]

71. Sulfate transport via diffusion (extracellular to periplasm)
   Sulfate [extracellular space] ⇌ Sulfate [periplasm]
   Genes: k141_107_16

72. Sucrose transport transport via diffusion (extracellular to periplasm)
   Sucrose [extracellular space] ⇌ Sucrose [periplasm]

73. Thymidine transport via diffusion (extracellular to periplasm)
   Thymidine [extracellular space] ⇌ Thymidine [periplasm]

74. Phospho-L-threonine transport via diffusion (extracellular to periplasm)
   L-Threonine O-3-phosphate [extracellular space] ⇌ L-Threonine O-3-phosphate [periplasm]

75. Trehalose transport via diffusion (extracellular to periplasm)
   Trehalose [extracellular space] ⇌ Trehalose [periplasm]

76. Thiosulfate transport via diffusion (extracellular to periplasm)
   Thiosulfate [extracellular space] ⇌ Thiosulfate [periplasm]

77. Tetracycline transport via diffusion (extracellular to periplasm)
   Tetracycline [extracellular space] ⇌ Tetracycline [periplasm]

78. UMP transport via diffusion (extracellular to periplasm)
   UMP [extracellular space] ⇌ UMP [periplasm]

79. Uric acid transport
   Urate [extracellular space] ⇌ Urate [periplasm]

80. L-valine transport via diffusion (extracellular to periplasm)
   L-Valine [extracellular space] ⇌ L-Valine [periplasm]

81. D-xylose transport via diffusion (extracellular to periplasm)
   D-Xylose [extracellular space] ⇌ D-Xylose [periplasm]

Genes: k141_79_12, k141_128_65, k141_65_63, k141_65_65, k141_68_59, k141_107_16

Subsystem: Transport, Outer Membrane Porin